blankName (saracardoso/Metabolic_Models): Tryptophan metabolism
Organism: Homo sapiens
14 reactions and 19 genes.

reaction | equation | compartment | EC | gene rule | PMID
MAR03164 | crotonyl-CoA + H2O => (S)-3-hydroxybutyryl-CoA | mitochondria | 4.2.1.17 | HADHA and EHHADH and ECHS1 | 1735445, 8012501, 8188243, 13295248
MAR03166 | (S)-3-hydroxybutyryl-CoA + NAD+ => acetoacetyl-CoA + H+ + NADH | mitochondria | 1.1.1.35, 1.1.1.211 | HSD17B10 and HADHA and HADH | 10231530, 10329704, 1651711, 1735445, 6773478, 7150615, 8188243, 8687463, 9553139, 8687463, 10231530
MAR03885 | acetoacetyl-CoA + CoA <=> 2 acetyl-CoA | mitochondria | 2.3.1.9 | ACAT1 | 10064897, 10806397, 1121274, 11330060, 15733928, 1679347, 16927236, 17236799, 1735445, 1979337, 3194209, 6131897, 6378901, 7911016, 8241273, 3709573
MAR04250 | 2-amino-3-carboxymuconate semialdehyde => H+ + H2O + quinolinate | cytosol | - | - | -
MAR08091 | 3-hydroxy-L-kynurenine + H+ => 3-hydroxykynurenamine + CO2 | cytosol | 4.1.1.28 | DDC | -
MAR08092 | 3-hydroxykynurenamine + O2 => 4,8-dihydroxyquinoline + H+ + H2O2 + NH3 | cytosol | 1.4.3.4 | MAOB or MAOA | -
MAR08563 | H2O + indole-3-acetaldehyde + NAD+ => 2 H+ + indoleacetate + NADH | mitochondria | 1.2.1.4, 1.2.1.5 | ALDH2 or ALDH1B1 or ALDH7A1 | - Closed in the default model.
MAR08564 | AKG + kynurenine => 4-(2-aminophenyl)-2,4-dioxobutanoate + glutamate | cytosol | 2.6.1.7 | AADAT or KYAT3 or KYAT1 | - Closed in the default model.
MAR08565 | 4-(2-aminophenyl)-2,4-dioxobutanoate => 4-hydroxy-2-quinolinecarboxylic acid + H2O | cytosol | - | - | - Closed in the default model.
MAR08566 | H+ + melatonin + NADPH + O2 => 6-hydroxymelatonin + H2O + NADP+ | cytosol | 1.14.14.1 | CYP1B1 or CYP1A1 or CYP1A2 or CYP2C19 | - Closed in the default model.
MAR03119: RE2426C | H2O + melatonin => 6-hydroxymelatonin + 2 H+ | cytosol | 3.4.21.59 | - | 12044950 Closed in the default model.
MAR03120: RE2439C | 4 H+ + 3 melatonin + 4 O2- => 3 formyl-N-acetyl-5-methoxykynurenamine + 2 H2O | cytosol | 2.5.1.18 | - | 12044950
MAR03168: RE2601C | H2O + melatonin => H+ + melatonin radical | cytosol | 3.4.15.1 | - | 12044950 Closed in the default model.
MAR03255: RE2746C | melatonin radical => cyclic-3-hydroxymelatonin + H+ | cytosol | - | - | 12044950 Closed in the default model.

Genes: HADHA, EHHADH, ECHS1, HSD17B10, HADH, ACAT1, DDC, MAOB, MAOA, ALDH2, ALDH1B1, ALDH7A1, AADAT, KYAT3, KYAT1, CYP1B1, CYP1A1, CYP1A2, CYP2C19